model_Lplantarum_sampler (BioSystemsUM/merlinv4_paper): Reactions with no subsystem
Organism: Lactiplantibacillus plantarum WCFS1
127 reactions and 176 genes.

reaction | equation | compartment | EC | gene rule | PMID
R03643__in: Vitamin K + NADH + H+ <=> Reduced Vitamin K + NAD+ | H+ + Vitamin K + NADH ⇌ Reduced Vitamin K + NAD+ | inside | 1.6.5.2 | lp_0244 or lp_3236 | -
R10593__in: 4-Hydroxy-2,5-dimethylfuran-3(2H)-one + NADP+ <=> 4-Hydroxy-5-methyl-2-methylenefuran-3(2H)-one + NADPH + H+ | 4-Hydroxy-2,5-dimethylfuran-3(2H)-one + NADP+ ⇌ H+ + 4-Hydroxy-5-methyl-2-methylenefuran-3(2H)-one + NADPH | inside | 1.3.1.105 | lp_0082 or lp_2677 | -
R02770__in: N-Acyl-D-mannosamine 6-phosphate <=> N-Acyl-D-glucosamine 6-phosphate | N-Acyl-D-mannosamine 6-phosphate ⇌ N-Acyl-D-glucosamine 6-phosphate | inside | 5.1.3.9 | lp_3571 | -
R08878__in: 2-Dehydro-L-idonate + NADP+ <=> 2,5-Didehydro-D-gluconate + NADPH + H+ | 2-Dehydro-L-idonate + NADP+ ⇌ H+ + NADPH + 2,5-Didehydro-D-gluconate | inside | 1.1.1.274, 1.1.1.346 | lp_2802 or lp_0221 | -
R05823__in: 2-Keto-D-gluconic acid + NADP+ <=> 2,5-Didehydro-D-gluconate + NADPH + H+ | NADP+ + 2-Keto-D-gluconic acid ⇌ H+ + NADPH + 2,5-Didehydro-D-gluconate | inside | 1.1.1.274 | lp_0221 | -
R00814__in: trans-1,2-Dihydrobenzene-1,2-diol + NADP+ <=> Catechol + NADPH + H+ | trans-1,2-Dihydrobenzene-1,2-diol + NADP+ ⇌ H+ + NADPH + Catechol | inside | 1.3.1.20 | lp_1136 | -
R11071__in: Ferulate <=> 4-Vinylguaiacol + CO2 | Ferulate ⇌ 4-Vinylguaiacol + CO2 | inside | 4.1.1.102 | lp_3665 | -
R04928__in: ATP + Adenylylselenate <=> ADP + 3'-Phosphoadenylylselenate | ATP + Adenylylselenate ⇌ 3'-Phosphoadenylylselenate + ADP | inside | 2.7.1.25 | lp_1379 | -
R03618__in: alpha-D-Galactosyl-(1->4)-beta-D-galactosyl-(1->4)-beta-D-glucosyl-(1<->1)-ceramide + H2O <=> D-Galactose + Lactosylceramide | H2O + alpha-D-Galactosyl-(1->4)-beta-D-galactosyl-(1->4)-beta-D-glucosyl-(1<->1)-ceramide ⇌ D-Galactose + Lactosylceramide | inside | 3.2.1.22, 3.2.1.47 | lp_3485 | -
R01100__in: Lactose + H2O <=> D-Glucose + D-Galactose | H2O + Lactose ⇌ D-Glucose + D-Galactose | inside | 3.2.1.23, 3.2.1.108 | lp_3469 or lp_3484 or lp_3483 | -
R03492__in: GA2 + H2O <=> Lactosylceramide + N-Acetyl-D-galactosamine | H2O + GA2 ⇌ N-Acetyl-D-galactosamine + Lactosylceramide | inside | 3.2.1.52 | lp_3645 | -
R04184__in: alpha-D-Galactosyl-(1->4)-beta-D-galactosyl-(1->4)-beta-D-glucosyl-(1<->1)-ceramide + N-Acetyl-D-galactosamine <=> Globoside + H2O | alpha-D-Galactosyl-(1->4)-beta-D-galactosyl-(1->4)-beta-D-glucosyl-(1<->1)-ceramide + N-Acetyl-D-galactosamine ⇌ H2O + Globoside | inside | 3.2.1.52 | lp_3645 | -
R04586__in: N-Acetyl-D-galactosaminyl-(N-acetylneuraminyl)-D-galactosyl-D-glucosylceramide + H2O <=> GM3 + N-Acetyl-D-galactosamine | H2O + N-Acetyl-D-galactosaminyl-(N-acetylneuraminyl)-D-galactosyl-D-glucosylceramide ⇌ GM3 + N-Acetyl-D-galactosamine | inside | 3.2.1.52 | lp_3645 | -
R01195__in: 2 Reduced ferredoxin + NADP+ + H+ <=> 2 Oxidized ferredoxin + NADPH | H+ + NADP+ + 2 Reduced ferredoxin ⇌ 2 Oxidized ferredoxin + NADPH | inside | 1.18.1.2 | lp_2585 | -
R09364__in: beta-Hydroxyarginine <=> L-Capreomycidine + H2O | beta-Hydroxyarginine ⇌ L-Capreomycidine + H2O | inside | 4.2.1.145 | lp_1410 | -
R11921__in: Ni(II)-pyridinium-3,5-bisthiocarboxylate mononucleotide <=> Pyridinium-3,5-bisthiocarboxylate mononucleotide + Nickel(2+) | Ni(II)-pyridinium-3,5-bisthiocarboxylate mononucleotide ⇌ Pyridinium-3,5-bisthiocarboxylate mononucleotide + Nickel(2+) | inside | 4.99.1.12 | lp_0106 or lp_0107 | -
R12065__in: [Protein]-S-[1-(5-O-phosphono-beta-D-ribofuranosyl)-5-(sulfanylcarbonyl)pyridin-1-ium-3-carbonyl]-L-cysteine <=> [Protein]-dehydroalanine + Pyridinium-3,5-bisthiocarboxylate mononucleotide | [Protein]-S-[1-(5-O-phosphono-beta-D-ribofuranosyl)-5-(sulfanylcarbonyl)pyridin-1-ium-3-carbonyl]-L-cysteine ⇌ Pyridinium-3,5-bisthiocarboxylate mononucleotide + [Protein]-dehydroalanine | inside | 4.4.1.37 | lp_0109 | -
R12061__in: [Protein]-S-[5-carboxy-1-(5-O-phosphono-beta-D-ribofuranosyl)pyridin-1-ium-3-carbonyl]-L-cysteine <=> [Protein]-dehydroalanine + Pyridinium-3-carboxy-5-thiocarboxylic acid mononucleotide | [Protein]-S-[5-carboxy-1-(5-O-phosphono-beta-D-ribofuranosyl)pyridin-1-ium-3-carbonyl]-L-cysteine ⇌ [Protein]-dehydroalanine + Pyridinium-3-carboxy-5-thiocarboxylic acid mononucleotide | inside | 4.4.1.37 | lp_0109 | -
R12063__in: ATP + Pyridinium-3-carboxy-5-thiocarboxylic acid mononucleotide <=> Diphosphate + 1-(5-O-Phospho-beta-D-ribofuranosyl)-5-(sulfanylcarbonyl)pyridin-1-ium-3-carbonyl adenylate | ATP + Pyridinium-3-carboxy-5-thiocarboxylic acid mononucleotide ⇌ Diphosphate + 1-(5-O-Phospho-beta-D-ribofuranosyl)-5-(sulfanylcarbonyl)pyridin-1-ium-3-carbonyl adenylate | inside | 4.4.1.37 | lp_0109 | -
R07175__in: 2 CoA + NADP+ <=> CoA-disulfide + NADPH + H+ | NADP+ + 2 CoA ⇌ H+ + CoA-disulfide + NADPH | inside | 1.8.1.14 | lp_1925 | -
R12035__in: Anthranilate + N,N-Dimethyl-1,4-phenylenediamine + 2 NAD+ <=> Methyl red + 2 NADH + 2 H+ | Anthranilate + N,N-Dimethyl-1,4-phenylenediamine + 2 NAD+ ⇌ Methyl red + 2 H+ + 2 NADH | inside | 1.7.1.17 | lp_0955 or lp_0075 | -
R04783__in: 3-Ketolactose + H2O <=> 3-Keto-beta-D-galactose + beta-D-Glucose | H2O + 3-Ketolactose ⇌ 3-Keto-beta-D-galactose + beta-D-Glucose | inside | 3.2.1.23 | lp_3469 or lp_3483 or lp_3484 | -
R11070__in: trans-Cinnamate <=> Styrene + CO2 | trans-Cinnamate ⇌ Styrene + CO2 | inside | 4.1.1.102 | lp_3665 | -
R12017__in: Deamino-NAD+ + HCO3- <=> AMP + Pyridinium-3,5-biscarboxylic acid mononucleotide | Deamino-NAD+ + HCO3- ⇌ Pyridinium-3,5-biscarboxylic acid mononucleotide + AMP | inside | 2.5.1.143 | lp_0105 | -
R12059__in: ATP + Pyridinium-3,5-biscarboxylic acid mononucleotide <=> Diphosphate + 5-Carboxy-1-(5-O-phospho-beta-D-ribofuranosyl)pyridin-1-ium-3-carbonyl adenylate | Pyridinium-3,5-biscarboxylic acid mononucleotide + ATP ⇌ Diphosphate + 5-Carboxy-1-(5-O-phospho-beta-D-ribofuranosyl)pyridin-1-ium-3-carbonyl adenylate | inside | 4.4.1.37 | lp_0109 | -
R10342__in: 2 ATP <=> 2 Diphosphate + Cyclic di-3',5'-adenylate | 2 ATP ⇌ 2 Diphosphate + Cyclic di-3',5'-adenylate | inside | 2.7.7.85 | lp_0818 | -
R12345__in: Cyclic di-3',5'-adenylate + H2O <=> 5'-O-Phosphonoadenylyl-(3'->5')-adenosine | H2O + Cyclic di-3',5'-adenylate ⇌ 5'-O-Phosphonoadenylyl-(3'->5')-adenosine | inside | 3.1.4.59 | lp_0012 | -
R00090__in: Hydrogen peroxide + NADH + H+ <=> NAD+ + 2 H2O | H+ + NADH + Hydrogen peroxide ⇌ 2 H2O + NAD+ | inside | 1.11.1.1 | lp_2544 or lp_1445 | -
R03528__in: L-Cysteine-S-conjugate + H2O <=> Aryl thiol + Ammonia + Pyruvate | H2O + L-Cysteine-S-conjugate ⇌ Ammonia + Aryl thiol + Pyruvate | inside | 4.4.1.13 | lp_2888 or lp_2751 or lp_3517 | -
R00572__in: CTP + Pyruvate <=> CDP + Phosphoenolpyruvate | Pyruvate + CTP ⇌ Phosphoenolpyruvate + CDP | inside | 2.7.1.40 | lp_1897 | -
R00724__in: ITP + Pyruvate <=> IDP + Phosphoenolpyruvate | ITP + Pyruvate ⇌ Phosphoenolpyruvate + IDP | inside | 2.7.1.40 | lp_1897 | -
R00659__in: UTP + Pyruvate <=> UDP + Phosphoenolpyruvate | UTP + Pyruvate ⇌ Phosphoenolpyruvate + UDP | inside | 2.7.1.40 | lp_1897 | -
R00770__in: ITP + D-Fructose 6-phosphate <=> IDP + D-Fructose 1,6-bisphosphate | ITP + D-Fructose 6-phosphate ⇌ D-Fructose 1,6-bisphosphate + IDP | inside | 2.7.1.11 | lp_1898 | -
R00767__in: CTP + D-Fructose 6-phosphate <=> CDP + D-Fructose 1,6-bisphosphate | D-Fructose 6-phosphate + CTP ⇌ CDP + D-Fructose 1,6-bisphosphate | inside | 2.7.1.11 | lp_1898 | -
R00769__in: UTP + D-Fructose 6-phosphate <=> UDP + D-Fructose 1,6-bisphosphate | UTP + D-Fructose 6-phosphate ⇌ UDP + D-Fructose 1,6-bisphosphate | inside | 2.7.1.11 | lp_1898 | -
R12188__in: L-Cysteine-S-conjugate + H2O <=> Thiol + Ammonia + Pyruvate | H2O + L-Cysteine-S-conjugate ⇌ Thiol + Ammonia + Pyruvate | inside | 4.4.1.13 | lp_2888 or lp_3517 or lp_2751 | -
R02953__in: S-Alkyl-L-cysteine + H2O <=> Alkyl thiol + Ammonia + Pyruvate | H2O + S-Alkyl-L-cysteine ⇌ Ammonia + Alkyl thiol + Pyruvate | inside | 4.4.1.13 | lp_2751 or lp_2888 or lp_3517 | -
R11566__in: 7alpha-Hydroxy-3-oxochol-4-en-24-oyl-CoA <=> 3-Oxochola-4,6-dien-24-oyl-CoA + H2O | 7alpha-Hydroxy-3-oxochol-4-en-24-oyl-CoA ⇌ H2O + 3-Oxochola-4,6-dien-24-oyl-CoA | inside | 4.2.1.106 | lp_3159 | -
R07319__in: alpha-Maltose <=> beta-Maltose | alpha-Maltose ⇌ beta-Maltose | inside | 5.1.3.21 | lp_1731 or lp_3487 or lp_0826 | -
R11063__in: S-Methyl-L-methionine + L-Homocysteine <=> 2 L-Methionine | S-Methyl-L-methionine + L-Homocysteine ⇌ 2 L-Methionine | inside | 2.1.1.10 | lp_1298 or lp_1374 | -
R07606__in: L-Methionine + Thioredoxin disulfide + H2O <=> L-Methionine (S)-S-oxide + Thioredoxin | H2O + L-Methionine + Thioredoxin disulfide ⇌ Thioredoxin + L-Methionine (S)-S-oxide | inside | 1.8.4.11, 1.8.4.13 | lp_1339 or lp_1979 or lp_1835 | -
R12570__in: Thioredoxin + ROOH <=> Thioredoxin disulfide + H2O + ROH | ROOH + Thioredoxin ⇌ H2O + ROH + Thioredoxin disulfide | inside | 1.11.1.24 | lp_2323 | -
R10927__in: Arsenate ion + Thioredoxin <=> Arsenite + Thioredoxin disulfide + H2O | Thioredoxin + Arsenate ion ⇌ Arsenite + H2O + Thioredoxin disulfide | inside | 1.20.4.4 | lp_0059 | -
R02016__in: Thioredoxin + NADP+ <=> Thioredoxin disulfide + NADPH + H+ | NADP+ + Thioredoxin ⇌ H+ + NADPH + Thioredoxin disulfide | inside | 1.8.1.9 | lp_0761 | -
R04859__in: O-Acetyl-L-serine + Thiosulfate + Thioredoxin + H+ <=> L-Cysteine + Sulfite + Thioredoxin disulfide + Acetate | Thiosulfate + H+ + Thioredoxin + O-Acetyl-L-serine ⇌ Sulfite + Acetate + L-Cysteine + Thioredoxin disulfide | inside | 2.5.1.47, 2.5.1.49 | lp_0256 | -
R03601__in: O-Acetyl-L-serine + Hydrogen selenide <=> L-Selenocysteine + Acetate | Hydrogen selenide + O-Acetyl-L-serine ⇌ Acetate + L-Selenocysteine | inside | 2.5.1.47 | lp_0256 | -
R00362__in: Citrate <=> Acetate + Oxaloacetate | Citrate ⇌ Acetate + Oxaloacetate | inside | 4.1.3.6 | lp_1108 or lp_1109 | -
R04449__in: ATP + Acetate + Holo-[citrate (pro-3S)-lyase] <=> AMP + Diphosphate + Acetyl-[citrate (pro-3S)-lyase] | Acetate + Holo-[citrate (pro-3S)-lyase] + ATP ⇌ Diphosphate + Acetyl-[citrate (pro-3S)-lyase] + AMP | inside | 6.2.1.22 | lp_1106 | -
R01323__in: Acetyl-CoA + Citrate <=> Acetate + (3S)-Citryl-CoA | Citrate + Acetyl-CoA ⇌ (3S)-Citryl-CoA + Acetate | inside | 2.8.3.10 | lp_1109 | -
R04945__in: O-Acetyl-L-homoserine + L-Selenocysteine <=> L-Selenocystathionine + Acetate | O-Acetyl-L-homoserine + L-Selenocysteine ⇌ Acetate + L-Selenocystathionine | inside | 2.5.1.48 | lp_0255 | -
R02508__in: Cystathionine + Succinate <=> O-Succinyl-L-homoserine + L-Cysteine | Cystathionine + Succinate ⇌ L-Cysteine + O-Succinyl-L-homoserine | inside | 2.5.1.48 | lp_0255 | -
R07318__in: 7alpha,12alpha-Dihydroxy-3-oxochol-4-enoate <=> 12alpha-Hydroxy-3-oxochola-4,6-dienoate + H2O | 7alpha,12alpha-Dihydroxy-3-oxochol-4-enoate ⇌ H2O + 12alpha-Hydroxy-3-oxochola-4,6-dienoate | inside | 4.2.1.106 | lp_3159 | -
R04206__in: 3-Phospho-D-erythronate <=> Phosphoenol-4-deoxy-3-tetrulosonate + H2O | 3-Phospho-D-erythronate ⇌ H2O + Phosphoenol-4-deoxy-3-tetrulosonate | inside | 4.2.1.11 | lp_0792 or lp_1920 | -
R07267__in: all-trans-Octaprenyl diphosphate + Isopentenyl diphosphate <=> Diphosphate + all-trans-Nonaprenyl diphosphate | all-trans-Octaprenyl diphosphate + Isopentenyl diphosphate ⇌ Diphosphate + all-trans-Nonaprenyl diphosphate | inside | 2.5.1.85, 2.5.1.84 | lp_1134 | -
R11565__in: 7alpha,12alpha-Dihydroxy-3-oxochol-4-en-24-oyl-CoA <=> 12alpha-Hydroxy-3-oxochola-4,6-dien-24-oyl-CoA + H2O | 7alpha,12alpha-Dihydroxy-3-oxochol-4-en-24-oyl-CoA ⇌ H2O + 12alpha-Hydroxy-3-oxochola-4,6-dien-24-oyl-CoA | inside | 4.2.1.106 | lp_3159 | -
R04112__in: N-Acetylmuramoyl-Ala + H2O <=> N-Acetylmuramate + L-Alanine | H2O + N-Acetylmuramoyl-Ala ⇌ L-Alanine + N-Acetylmuramate | inside | 3.5.1.28 | lp_1982 | -
R00602__in: Methanol + Hydrogen peroxide <=> Formaldehyde + 2 H2O | Methanol + Hydrogen peroxide ⇌ 2 H2O + Formaldehyde | inside | 1.11.1.21, 1.11.1.7, 1.11.1.6 | lp_3578 | -
R03259__in: 3',5'-Cyclic nucleotide + H2O <=> Nucleoside 5'-phosphate | H2O + 3',5'-Cyclic nucleotide ⇌ Nucleoside 5'-phosphate | inside | 3.1.4.17 | lp_3251 | -
R00188__in: Adenosine 3',5'-bisphosphate + H2O <=> AMP + Orthophosphate | H2O + Adenosine 3',5'-bisphosphate ⇌ AMP + Orthophosphate | inside | 3.1.3.97, 3.1.3.7 | lp_2279 or lp_1380 | -
R01698__in: Dihydrolipoamide + NAD+ <=> Lipoamide + NADH + H+ | NAD+ + Dihydrolipoamide ⇌ Lipoamide + H+ + NADH | inside | 1.8.1.4 | lp_2151 | -
R12152__in: N-(5'-Phospho-D-1'-ribulosylformimino)-5-amino-1-(5''-phospho-D-ribosyl)-4-imidazolecarboxamide + Ammonia <=> 1-(5'-Phosphoribosyl)-5-amino-4-imidazolecarboxamide + D-erythro-1-(Imidazol-4-yl)glycerol 3-phosphate + H2O | N-(5'-Phospho-D-1'-ribulosylformimino)-5-amino-1-(5''-phospho-D-ribosyl)-4-imidazolecarboxamide + Ammonia ⇌ 1-(5'-Phosphoribosyl)-5-amino-4-imidazolecarboxamide + H2O + D-erythro-1-(Imidazol-4-yl)glycerol 3-phosphate | inside | 4.3.2.10 | lp_2554 or lp_2557 | -
R02652__in: N-Acyl-D-glucosamine <=> N-Acyl-D-mannosamine | N-Acyl-D-glucosamine ⇌ N-Acyl-D-mannosamine | inside | 5.1.3.8 | lp_3566 | -
R02878__in: 1-Octanol + NAD+ <=> 1-Octanal + NADH + H+ | NAD+ + 1-Octanol ⇌ H+ + 1-Octanal + NADH | inside | 1.1.1.73, 1.1.1.1 | lp_3662 or lp_0329 | -
R01515__in: 3-Phospho-D-glyceroyl phosphate + H2O <=> 3-Phospho-D-glycerate + Orthophosphate | H2O + 3-Phospho-D-glyceroyl phosphate ⇌ Orthophosphate + 3-Phospho-D-glycerate | inside | 3.6.1.7 | lp_1554 | -
R08198__in: 2-Hydroxyglutarate + NAD+ <=> 2-Oxoglutarate + NADH + H+ | NAD+ + 2-Hydroxyglutarate ⇌ H+ + NADH + 2-Oxoglutarate | inside | 1.1.1.95 | lp_0203 | -
R10845__in: (2S,3S)-3-Methylphenylalanine + 2-Oxoglutarate <=> (3S)-2-Oxo-3-phenylbutanoate + L-Glutamate | 2-Oxoglutarate + (2S,3S)-3-Methylphenylalanine ⇌ L-Glutamate + (3S)-2-Oxo-3-phenylbutanoate | inside | 2.6.1.107, 2.6.1.57 | lp_3207 | -
R01654__in: ATP + 10-Formyltetrahydrofolate + L-Glutamate <=> ADP + Orthophosphate + (6R)-10-Formyltetrahydropteroyldiglutamate | L-Glutamate + ATP + 10-Formyltetrahydrofolate ⇌ ADP + Orthophosphate + (6R)-10-Formyltetrahydropteroyldiglutamate | inside | 6.3.2.17, 6.3.2.12 | lp_2321 or lp_3296 | -
R11337__in: (R)-2-Hydroxyglutarate + NAD+ <=> 2-Oxoglutarate + NADH + H+ | (R)-2-Hydroxyglutarate + NAD+ ⇌ H+ + NADH + 2-Oxoglutarate | inside | 1.1.1.399 | lp_0203 | -
R00132__in: Carbonic acid <=> CO2 + H2O | Carbonic acid ⇌ H2O + CO2 | inside | 4.2.1.1 | lp_2736 | -
R01556__in: Acetyl-CoA + Maltose <=> CoA + Acetyl-maltose | Maltose + Acetyl-CoA ⇌ Acetyl-maltose + CoA | inside | 2.3.1.79 | lp_3553 or lp_2861 or lp_2550 | -
R00004__in: Diphosphate + H2O <=> 2 Orthophosphate | Diphosphate + H2O ⇌ 2 Orthophosphate | inside | 3.6.1.1 | lp_0872 or lp_1985 or lp_1932 or lp_3543 or lp_1837 | -
R01843__in: ATP + Sedoheptulose 7-phosphate <=> ADP + Sedoheptulose 1,7-bisphosphate | ATP + Sedoheptulose 7-phosphate ⇌ ADP + Sedoheptulose 1,7-bisphosphate | inside | 2.7.1.11 | lp_1898 | -
R01441__in: ATP + Cellobiose <=> ADP + 6-Phospho-beta-D-glucosyl-(1,4)-D-glucose | ATP + Cellobiose ⇌ ADP + 6-Phospho-beta-D-glucosyl-(1,4)-D-glucose | inside | 2.7.1.85 | lp_2965 or lp_3630 or lp_0441 | -
R11104__in: NADH + H2O <=> AMP + NMNH | H2O + NADH ⇌ AMP + NMNH | inside | 3.6.1.22 | lp_3123 | -
R07651__in: D-Alanyl-D-alanine + H2O <=> 2 D-Alanine | H2O + D-Alanyl-D-alanine ⇌ 2 D-Alanine | inside | 3.4.13.22 | lp_0769 | -
R05767__in: alpha,alpha'-Trehalose 6-phosphate + Orthophosphate <=> D-Glucose 6-phosphate + beta-D-Glucose 1-phosphate | alpha,alpha'-Trehalose 6-phosphate + Orthophosphate ⇌ D-Glucose 6-phosphate + beta-D-Glucose 1-phosphate | inside | 2.4.1.216 | lp_0028 | -
R00835__in: D-Glucose 6-phosphate + NADP+ <=> D-Glucono-1,5-lactone 6-phosphate + NADPH + H+ | D-Glucose 6-phosphate + NADP+ ⇌ D-Glucono-1,5-lactone 6-phosphate + H+ + NADPH | inside | 1.1.1.49, 1.1.1.363 | lp_2681 | -
R02728__in: beta-D-Glucose 1-phosphate <=> beta-D-Glucose 6-phosphate | beta-D-Glucose 1-phosphate ⇌ beta-D-Glucose 6-phosphate | inside | 5.4.2.6 | lp_0066 or lp_0027 | -
R10948__in: ATP + HCO3- <=> ADP + Carboxyphosphate | ATP + HCO3- ⇌ ADP + Carboxyphosphate | inside | 6.3.5.5 | lp_0527 or lp_0526 or lp_1784 or lp_1783 or lp_2700 or lp_2701 | -
R10949__in: Ammonia + Carboxyphosphate <=> Carbamate + Orthophosphate | Ammonia + Carboxyphosphate ⇌ Carbamate + Orthophosphate | inside | 6.3.5.5 | lp_0527 or lp_2700 or lp_2701 or lp_0526 or lp_1783 or lp_1784 | -
R03771__in: L-Lysyl-tRNA + Phosphatidylglycerol <=> tRNA(Lys) + 3-O-L-Lysyl-1-O-phosphatidylglycerol | Phosphatidylglycerol + L-Lysyl-tRNA ⇌ 3-O-L-Lysyl-1-O-phosphatidylglycerol + tRNA(Lys) | inside | 2.3.2.3 | lp_1277 or lp_0690 | -
R02707__in: N-Acetyl-D-mannosamine + UDP <=> UDP-N-acetyl-D-mannosamine + H2O | UDP + N-Acetyl-D-mannosamine ⇌ H2O + UDP-N-acetyl-D-mannosamine | inside | 5.1.3.14 | lp_1173 | -
R05566__in: UDP-N-acetyl-D-mannosamine + N-Acetyl-D-glucosaminyldiphosphoundecaprenol <=> UDP + N-Acetyl-beta-D-mannosaminyl-1,4-N-acetyl-D-glucosaminyldiphosphoundecaprenol | N-Acetyl-D-glucosaminyldiphosphoundecaprenol + UDP-N-acetyl-D-mannosamine ⇌ N-Acetyl-beta-D-mannosaminyl-1,4-N-acetyl-D-glucosaminyldiphosphoundecaprenol + UDP | inside | 2.4.1.187 | lp_0564 | -
R11558__in: CDP-glycerol + N-Acetyl-beta-D-mannosaminyl-1,4-N-acetyl-D-glucosaminyldiphosphoundecaprenol <=> CMP + 4-O-[(2R)-1-Glycerophospho]-N-acetyl-beta-D-mannosaminyl-(1->4)-N-acetyl-alpha-D-glucosaminyl-diphospho-ditrans,octacis-undecaprenol | N-Acetyl-beta-D-mannosaminyl-1,4-N-acetyl-D-glucosaminyldiphosphoundecaprenol + CDP-glycerol ⇌ CMP + 4-O-[(2R)-1-Glycerophospho]-N-acetyl-beta-D-mannosaminyl-(1->4)-N-acetyl-alpha-D-glucosaminyl-diphospho-ditrans,octacis-undecaprenol | inside | 2.7.8.44 | lp_1977 | -
R11613__in: CDP-ribitol + 4-O-[(2R)-1-Glycerophospho]-N-acetyl-beta-D-mannosaminyl-(1->4)-N-acetyl-alpha-D-glucosaminyl-diphospho-ditrans,octacis-undecaprenol <=> CMP + 4-O-[1-D-Ribitylphospho-(2R)-1-glycerophospho]-N-acetyl-beta-D-mannosaminyl-(1->4)-N-acetyl-alpha-D-glucosaminyl-diphospho-ditrans,octacis-undecaprenol | CDP-ribitol + 4-O-[(2R)-1-Glycerophospho]-N-acetyl-beta-D-mannosaminyl-(1->4)-N-acetyl-alpha-D-glucosaminyl-diphospho-ditrans,octacis-undecaprenol ⇌ CMP + 4-O-[1-D-Ribitylphospho-(2R)-1-glycerophospho]-N-acetyl-beta-D-mannosaminyl-(1->4)-N-acetyl-alpha-D-glucosaminyl-diphospho-ditrans,octacis-undecaprenol | inside | 2.7.8.46 | lp_1818 | -
R11614__in: n CDP-ribitol + 4-O-[1-D-Ribitylphospho-(2R)-1-glycerophospho]-N-acetyl-beta-D-mannosaminyl-(1->4)-N-acetyl-alpha-D-glucosaminyl-diphospho-ditrans,octacis-undecaprenol <=> n CMP + 4-O-[(1-D-Ribitylphospho)n-(1-D-ribitylphospho)-(2R)-1-glycerophospho]-N-acetyl-beta-D-mannosaminyl-(1->4)-N-acetyl-alpha-D-glucosaminyl-diphospho-ditrans,octacis-undecaprenol | CDP-ribitol + 4-O-[1-D-Ribitylphospho-(2R)-1-glycerophospho]-N-acetyl-beta-D-mannosaminyl-(1->4)-N-acetyl-alpha-D-glucosaminyl-diphospho-ditrans,octacis-undecaprenol ⇌ CMP + 4-O-[(1-D-Ribitylphospho)n-(1-D-ribitylphospho)-(2R)-1-glycerophospho]-N-acetyl-beta-D-mannosaminyl-(1->4)-N-acetyl-alpha-D-glucosaminyl-diphospho-ditrans,octacis-undecaprenol | inside | 2.7.8.47 | lp_1819 | -
R03255__in: 6-Phospho-beta-D-galactoside + H2O <=> Alcohol + D-Galactose 6-phosphate | H2O + 6-Phospho-beta-D-galactoside ⇌ Alcohol + D-Galactose 6-phosphate | inside | 3.2.1.85 | lp_3526 or lp_3132 or lp_3629 or lp_0906 or lp_2778 or lp_3512 or lp_3525 or lp_3011 or lp_1401 or lp_2777 | -
R00857__in: Glycerophosphodiester + H2O <=> Alcohol + sn-Glycerol 3-phosphate | H2O + Glycerophosphodiester ⇌ sn-Glycerol 3-phosphate + Alcohol | inside | 3.1.4.46 | lp_2344 or lp_2582 or lp_1328 | -
R00758__in: D-Mannitol 1-phosphate + NAD+ <=> D-Fructose 6-phosphate + NADH + H+ | D-Mannitol 1-phosphate + NAD+ ⇌ H+ + D-Fructose 6-phosphate + NADH | inside | 1.1.1.17 | lp_0233 | -
R08575__in: Sedoheptulose 7-phosphate + D-Glyceraldehyde 3-phosphate <=> D-Erythrose 4-phosphate + D-Fructose 6-phosphate | Sedoheptulose 7-phosphate + D-Glyceraldehyde 3-phosphate ⇌ D-Fructose 6-phosphate + D-Erythrose 4-phosphate | inside | 2.2.1.2 | lp_2600 or lp_3539 | -
R00772__in: D-Mannose 6-phosphate <=> D-Fructose 6-phosphate | D-Mannose 6-phosphate ⇌ D-Fructose 6-phosphate | inside | 5.3.1.8 | lp_2384 | -
R10465__in: UDP-N-acetyl-D-galactosamine + di-trans,poly-cis-Undecaprenyl phosphate <=> UMP + N-Acetyl-alpha-D-galactosaminyl-diphospho-ditrans,octacis-undecaprenol | di-trans,poly-cis-Undecaprenyl phosphate + UDP-N-acetyl-D-galactosamine ⇌ N-Acetyl-alpha-D-galactosaminyl-diphospho-ditrans,octacis-undecaprenol + UMP | inside | 2.7.8.40 | lp_1201 or lp_2104 | -
R08856__in: UDP-N-acetyl-alpha-D-glucosamine + di-trans,poly-cis-Undecaprenyl phosphate <=> N-Acetyl-D-glucosaminyldiphosphoundecaprenol + UMP | di-trans,poly-cis-Undecaprenyl phosphate + UDP-N-acetyl-alpha-D-glucosamine ⇌ N-Acetyl-D-glucosaminyldiphosphoundecaprenol + UMP | inside | 2.7.8.33 | lp_0730 | -
R02813__in: (R)-10-Hydroxystearate <=> (9Z)-Octadecenoic acid + H2O | (R)-10-Hydroxystearate ⇌ H2O + (9Z)-Octadecenoic acid | inside | 4.2.1.53 | lp_0139 | -
R11190__in: L-Alanyl-gamma-D-glutamyl-L-lysine + H2O <=> L-Alanyl-D-glutamate + L-Lysine | H2O + L-Alanyl-gamma-D-glutamyl-L-lysine ⇌ L-Alanyl-D-glutamate + L-Lysine | inside | 3.4.14.13 | lp_2520 | -
R01487__in: Aromatic primary alcohol + NAD+ <=> Aromatic aldehyde + NADH + H+ | Aromatic primary alcohol + NAD+ ⇌ H+ + NADH + Aromatic aldehyde | inside | 1.1.1.90 | lp_3054 | -
R03319__in: alpha-D-Hexose 1-phosphate <=> alpha-D-Hexose 6-phosphate | alpha-D-Hexose 1-phosphate ⇌ alpha-D-Hexose 6-phosphate | inside | 5.4.2.2 | lp_0764 | -
R07652__in: 2 trans,trans-Farnesyl diphosphate <=> 4,4'-Diapophytoene + 2 Diphosphate | 2 trans,trans-Farnesyl diphosphate ⇌ 2 Diphosphate + 4,4'-Diapophytoene | inside | 2.5.1.96 | lp_3263 | -
R12330__in: ATP + Undecaprenyl-diphospho-N-acetylmuramoyl-(N-acetylglucosamine)-L-alanyl-gamma-D-glutamyl-L-lysyl-D-alanyl-D-alanine <=> ADP + beta-D-GlcNAc-(1->4)-Mur2Ac(oyl-L-Ala-gamma-D-O-P-Glu-L-Lys-D-Ala-D-Ala)-diphospho-ditrans,octacis-undecaprenol | Undecaprenyl-diphospho-N-acetylmuramoyl-(N-acetylglucosamine)-L-alanyl-gamma-D-glutamyl-L-lysyl-D-alanyl-D-alanine + ATP ⇌ ADP + beta-D-GlcNAc-(1->4)-Mur2Ac(oyl-L-Ala-gamma-D-O-P-Glu-L-Lys-D-Ala-D-Ala)-diphospho-ditrans,octacis-undecaprenol | inside | 6.3.5.13 | lp_2382 or lp_2380 | -
R12331__in: beta-D-GlcNAc-(1->4)-Mur2Ac(oyl-L-Ala-gamma-D-O-P-Glu-L-Lys-D-Ala-D-Ala)-diphospho-ditrans,octacis-undecaprenol + Ammonia <=> Undecaprenyl-diphospho-N-acetylmuramoyl-(N-acetylglucosamine)-L-alanyl-D-isoglutaminyl-L-lysyl-D-alanyl-D-alanine + Orthophosphate | Ammonia + beta-D-GlcNAc-(1->4)-Mur2Ac(oyl-L-Ala-gamma-D-O-P-Glu-L-Lys-D-Ala-D-Ala)-diphospho-ditrans,octacis-undecaprenol ⇌ Undecaprenyl-diphospho-N-acetylmuramoyl-(N-acetylglucosamine)-L-alanyl-D-isoglutaminyl-L-lysyl-D-alanyl-D-alanine + Orthophosphate | inside | 6.3.5.13 | lp_2380 or lp_2382 | -
R00802__in: Sucrose + H2O <=> beta-D-Fructose + alpha-D-Glucose | H2O + Sucrose ⇌ alpha-D-Glucose + beta-D-Fructose | inside | 3.2.1.26, 3.2.1.20, 3.2.1.48 | lp_0193 or lp_0189 or lp_3534 or lp_0187 | -
R11078__in: L-Isoleucine <=> D-allo-Isoleucine | L-Isoleucine ⇌ D-allo-Isoleucine | inside | 5.1.1.21 | lp_1721 | -
R08247__in: beta-D-Ribopyranose <=> beta-D-Ribofuranose | beta-D-Ribopyranose ⇌ beta-D-Ribofuranose | inside | 5.4.99.62 | lp_3659 | -
R10463__in: L-Threonine + ATP + HCO3- + H+ <=> L-Threonylcarbamoyladenylate + Diphosphate + H2O | L-Threonine + H+ + ATP + HCO3- ⇌ Diphosphate + H2O + L-Threonylcarbamoyladenylate | inside | 2.7.7.87 | lp_2376 | -
R00053__in: Digallate + H2O <=> 2 Gallate | H2O + Digallate ⇌ 2 Gallate | inside | 3.1.1.20 | lp_2956 | -
R04487__in: Taurodeoxycholate + H2O <=> Deoxycholic acid + Taurine | H2O + Taurodeoxycholate ⇌ Deoxycholic acid + Taurine | inside | 3.5.1.24 | lp_3536 or lp_0067 or lp_3362 | -
R04486__in: Glycodeoxycholate + H2O <=> Deoxycholic acid + Glycine | H2O + Glycodeoxycholate ⇌ Glycine + Deoxycholic acid | inside | 3.5.1.24 | lp_3362 or lp_3536 or lp_0067 | -
R11312__in: 4-Amino-5-hydroxymethyl-2-methylpyrimidine diphosphate + 2-[(2R,5Z)-2-Carboxy-4-methylthiazol-5(2H)-ylidene]ethyl phosphate <=> Diphosphate + Thiamin monophosphate + CO2 | 4-Amino-5-hydroxymethyl-2-methylpyrimidine diphosphate + 2-[(2R,5Z)-2-Carboxy-4-methylthiazol-5(2H)-ylidene]ethyl phosphate ⇌ Diphosphate + Thiamin monophosphate + CO2 | inside | 2.5.1.3 | lp_0115 | -
R04103__in: Penicillin G + H2O <=> 6-Aminopenicillanate + Phenylacetic acid | H2O + Penicillin G ⇌ Phenylacetic acid + 6-Aminopenicillanate | inside | 3.5.1.11 | lp_2572 | -
R03567__in: 6-Methylsalicylate <=> 3-Cresol + CO2 | 6-Methylsalicylate ⇌ 3-Cresol + CO2 | inside | 4.1.1.52 | lp_2961 | -
R09675__in: ATP + Dephospho-CoA <=> 2'-(5-Triphosphoribosyl)-3'-dephospho-CoA + Adenine | ATP + Dephospho-CoA ⇌ Adenine + 2'-(5-Triphosphoribosyl)-3'-dephospho-CoA | inside | 2.4.2.52 | lp_1093 | -
R12621__in: 5'-Deoxyadenosine + H2O <=> 5-Deoxy-D-ribose + Adenine | H2O + 5'-Deoxyadenosine ⇌ 5-Deoxy-D-ribose + Adenine | inside | 3.2.2.9 | lp_2181 | -
R02984__in: dTDP-glucose <=> dTDP-galactose | dTDP-glucose ⇌ dTDP-galactose | inside | 5.1.3.2 | lp_1200 or lp_0709 or lp_2105 or lp_3481 | -
R00094__in: 2 Glutathione + NAD+ <=> Glutathione disulfide + NADH + H+ | NAD+ + 2 Glutathione ⇌ Glutathione disulfide + H+ + NADH | inside | 1.8.1.7 | lp_0369 or lp_1822 or lp_3267 or lp_1253 | -
R07343__in: myo-Inositol phosphate + H2O <=> myo-Inositol + Orthophosphate | H2O + myo-Inositol phosphate ⇌ myo-Inositol + Orthophosphate | inside | 3.1.3.25 | lp_2147 | -
R07641__in: 2 ATP + HCO3- + Ammonia <=> 2 ADP + Orthophosphate + Carbamoyl phosphate | Ammonia + 2 ATP + HCO3- ⇌ Carbamoyl phosphate + 2 ADP + Orthophosphate | inside | 6.3.5.5 | lp_2701 or lp_1783 or lp_2700 or lp_0526 or lp_1784 or lp_0527 | -
R03065__in: Acetyl-CoA + Chloramphenicol <=> CoA + Chloramphenicol 3-acetate | Chloramphenicol + Acetyl-CoA ⇌ Chloramphenicol 3-acetate + CoA | inside | 2.3.1.28 | lp_1787 | -
R02616__in: Acetyl-CoA + beta-D-Galactoside <=> CoA + 6-Acetyl-beta-D-galactoside | beta-D-Galactoside + Acetyl-CoA ⇌ 6-Acetyl-beta-D-galactoside + CoA | inside | 2.3.1.18 | lp_0393 | -
R09544__in: D-Arabinitol 1-phosphate + NAD+ <=> D-Xylulose 5-phosphate + NADH + H+ | NAD+ + D-Arabinitol 1-phosphate ⇌ H+ + D-Xylulose 5-phosphate + NADH | inside | 1.1.1.301 | lp_3545 | -
R06861__in: D-Xylulose 5-phosphate + Thiamin diphosphate <=> alpha,beta-Dihydroxyethyl-TPP + D-Glyceraldehyde 3-phosphate | Thiamin diphosphate + D-Xylulose 5-phosphate ⇌ alpha,beta-Dihydroxyethyl-TPP + D-Glyceraldehyde 3-phosphate | inside | 2.2.1.1, 2.2.1.3 | lp_0491 or lp_3538 or lp_1083 or lp_3135 or lp_0489 | -
R06863__in: Sedoheptulose 7-phosphate + Thiamin diphosphate <=> alpha,beta-Dihydroxyethyl-TPP + D-Ribose 5-phosphate | Thiamin diphosphate + Sedoheptulose 7-phosphate ⇌ alpha,beta-Dihydroxyethyl-TPP + D-Ribose 5-phosphate | inside | 2.2.1.1 | lp_3135 or lp_1083 or lp_0491 or lp_0489 or lp_3538 | -
R10819__in: alpha-L-Rhamnose <=> beta-L-Rhamnose | alpha-L-Rhamnose ⇌ beta-L-Rhamnose | inside | 5.1.3.32 | lp_3594 | -
R11225__in: Dimethylallyl phosphate + Reduced FMN <=> Prenylated FMNH2 + Orthophosphate | Dimethylallyl phosphate + Reduced FMN ⇌ Prenylated FMNH2 + Orthophosphate | inside | 2.5.1.129 | lp_0271 | -
R04041__in: UDP-glucose + (Glycerophosphate)n <=> UDP + alpha-D-Glucosylpoly(glycerol phosphate) | (Glycerophosphate)n + UDP-glucose ⇌ alpha-D-Glucosylpoly(glycerol phosphate) + UDP | inside | 2.4.1.52 | lp_2843 or lp_1311 or lp_1299 or lp_2498 | -
R04042__in: CDP-glycerol + (Glycerophosphate)n <=> CMP + (Glycerophosphate)n | (Glycerophosphate)n + CDP-glycerol ⇌ CMP + (Glycerophosphate)n | inside | 2.7.8.12 | lp_0268 or lp_0269 | -
R03042__in: Polyphosphate(n) + H2O <=> Polyphosphate(n-1) + Orthophosphate | H2O + Polyphosphate ⇌ Polyphosphate + Orthophosphate | inside | 3.6.1.11 | lp_0446 or lp_0841 or lp_0843 | -
R06178__in: Undecaprenyl-diphospho-N-acetylmuramoyl-(N-acetylglucosamine)-L-alanyl-gamma-D-glutamyl-L-lysyl-D-alanyl-D-alanine + [GlcNAc-(1->4)-Mur2Ac(oyl-L-Ala-g-D-Glu-L-Lys-D-Ala-D-Ala)]n-diphosphoundecaprenol <=> di-trans,poly-cis-Undecaprenyl diphosphate + [GlcNAc-(1->4)-Mur2Ac(oyl-L-Ala-g-D-Glu-L-Lys-D-Ala-D-Ala)]n-diphosphoundecaprenol | Undecaprenyl-diphospho-N-acetylmuramoyl-(N-acetylglucosamine)-L-alanyl-gamma-D-glutamyl-L-lysyl-D-alanyl-D-alanine + [GlcNAc-(1->4)-Mur2Ac(oyl-L-Ala-g-D-Glu-L-Lys-D-Ala-D-Ala)]n-diphosphoundecaprenol ⇌ di-trans,poly-cis-Undecaprenyl diphosphate + [GlcNAc-(1->4)-Mur2Ac(oyl-L-Ala-g-D-Glu-L-Lys-D-Ala-D-Ala)]n-diphosphoundecaprenol | inside | 2.4.1.129 | lp_2137 or lp_1751 or lp_2354 or lp_2078 or lp_1413 | -

Genes: lp_2843, lp_1311, lp_1299, lp_2498, lp_0244, lp_3236, lp_0082, lp_2677, lp_1897, lp_0564, lp_3571, lp_2802, lp_0221, lp_3645, lp_1136, lp_3665, lp_1379, lp_3485, lp_0268, lp_0269, lp_2585, lp_1410, lp_0066, lp_0027, lp_0106, lp_0107, lp_1925, lp_3207, lp_0955, lp_0075, lp_3469, lp_3483, lp_3484, lp_0105, lp_0818, lp_2544, lp_1445, lp_2888, lp_2751, lp_3517, lp_3159, lp_1731, lp_3487, lp_0826, lp_1298, lp_1374, lp_0012, lp_1977, lp_2600, lp_3539, lp_0792, lp_1920, lp_1134, lp_1982, lp_3578, lp_2323, lp_3251, lp_2279, lp_1380, lp_2681, lp_2151, lp_2554, lp_2557, lp_3566, lp_3662, lp_0329, lp_1339, lp_1979, lp_1835, lp_1554, lp_0203, lp_2736, lp_3553, lp_2861, lp_2550, lp_0872, lp_1985, lp_1932, lp_3543, lp_1837, lp_1898, lp_0059, lp_0256, lp_2965, lp_3630, lp_0441, lp_0446, lp_0841, lp_0843, lp_0255, lp_3123, lp_0769, lp_0028, lp_1818, lp_0527, lp_0526, lp_1784, lp_1783, lp_2700, lp_2701, lp_1277, lp_0690, lp_1819, lp_1173, lp_3526, lp_3132, lp_3629, lp_0906, lp_2778, lp_3512, lp_3525, lp_3011, lp_1401, lp_2777, lp_0233, lp_1108, lp_1109, lp_1201, lp_2104, lp_2321, lp_3296, lp_0730, lp_0139, lp_1106, lp_2380, lp_2382, lp_2520, lp_3054, lp_0764, lp_3263, lp_0193, lp_0189, lp_3534, lp_0187, lp_1721, lp_2384, lp_0109, lp_3659, lp_2376, lp_2956, lp_3536, lp_0067, lp_3362, lp_2344, lp_2582, lp_1328, lp_0115, lp_0761, lp_2572, lp_2961, lp_0491, lp_3538, lp_1083, lp_3135, lp_0489, lp_1093, lp_2137, lp_1751, lp_2354, lp_2078, lp_1413, lp_1200, lp_0709, lp_2105, lp_3481, lp_2181, lp_0369, lp_1822, lp_3267, lp_1253, lp_2147, lp_1787, lp_0393, lp_3545, lp_3594, lp_0271